One subsystem of Path2Models BMID000000141938, a genome-scale metabolic model of Parvibaculum lavamentivorans (strain DS-1 / DSM 13023 / NCIMB 13966): 30 reactions and 39 genes.
The model assigns no subsystems; reactions are grouped by the KEGG pathway of their KEGG reaction, so a group may be only a fragment of its pathway. Arrows are two-way because the pipeline did not curate directions.

1. succinyl-CoA:glycine C-succinyltransferase (decarboxylating), EC 2.3.1.37
   H(+) + glycine + succinyl-CoA(5-) <-> CoA + CO(2) + 5-aminolevulinate  (intracellular)
   Genes: Plav_2905

2. 5-aminolevulinate hydro-lyase (adding 5-aminolevulinate and cyclizing; porphobilinogen-forming), EC 4.2.1.24
   H(+) + 2 H2O + porphobilinogen(1-) <-> 2 5-aminolevulinate  (intracellular)
   Genes: Plav_2897 or MetaCyc_GHQA_2933_MONOMER

3. (S)-4-Amino-5-oxopentanoate 4,5-aminomutase, EC 5.4.3.8
   5-aminolevulinate <-> (S)-4-amino-5-oxopentanoic acid zwitterion  (intracellular)
   Genes: Plav_2718 or MetaCyc_GHQA_2748_MONOMER

4. L-glutamate-semialdehyde: NADP+ oxidoreductase(L-glutamyl-tRNA(Glu)-forming), EC 1.2.1.70
   H(+) + NADPH + L-glutamyl-tRNA(Glu) <-> (S)-4-amino-5-oxopentanoic acid zwitterion + NADP(+) + tRNA(Glu)  (intracellular)

5. magnesium-protoporphyrin-IX 13-monomethyl ester,NADPH:oxygen oxidoreductase (hydroxylating), EC 1.14.13.81
   H2O + NADP(+) + 131-hydroxy-magnesium-protoporphyrin IX 13-monomethyl ester <-> H(+) + dioxygen + NADPH + magnesium-protoporphyrin IX 13-monomethyl ester  (intracellular)

6. S-adenosyl-L-methionine:magnesium-protoporphyrin-IX O-methyltransferase, EC 2.1.1.11
   S-adenosyl-L-homocysteine + magnesium-protoporphyrin IX 13-monomethyl ester <-> S-adenosyl-L-methionine + Mg-protoporphyrin  (intracellular)

7. coproporphyrinogen-III:S-adenosyl-L-methionine oxidoreductase(decarboxylating), EC 1.3.99.22
   2 CO(2) + 2 5'-deoxyadenosine + protoporphyrinogen(2-) + 2 L-methionine zwitterion <-> 2 S-adenosyl-L-methionine + coproporphyrinogen III(4-)  (intracellular)
   Genes: Plav_3582 or Plav_2240 or MetaCyc_GHQA_3628_MONOMER

8. S-adenosyl-L-methionine:uroporphyrin-III C-methyltransferase, EC 2.1.1.107
   H(+) + 2 S-adenosyl-L-homocysteine + dihydrosirohydrochlorin <-> 2 S-adenosyl-L-methionine + uroporphyrinogen III(8-)  (intracellular)
   Genes: Plav_1055

9. Uroporphyrinogen-III carboxy-lyase, EC 4.1.1.37
   4 H(+) + uroporphyrinogen III(8-) <-> 4 CO(2) + coproporphyrinogen III(4-)  (intracellular)
   Genes: Plav_1257 or MetaCyc_GHQA_1271_MONOMER

10. Coproporphyrinogen:oxygen oxidoreductase(decarboxylating), EC 1.3.3.3
   2 H(+) + dioxygen + coproporphyrinogen III(4-) <-> 2 CO(2) + 2 H2O + protoporphyrinogen(2-)  (intracellular)
   Genes: Plav_2240 or Plav_3582 or MetaCyc_GHQA_2268_MONOMER

11. Uroporphyrinogen I carboxy-lyase, EC 4.1.1.37
   4 H(+) + uroporphyrinogen I <-> 4 CO(2) + coproporphyrinogen I  (intracellular)
   Genes: Plav_1257 or MetaCyc_GHQA_1271_MONOMER

12. protoporphyrinogen-IX:oxygen oxidoreductase, EC 1.3.3.4
   3 hydrogen peroxide + Protoporphyrin <-> protoporphyrinogen(2-) + 3 dioxygen  (intracellular)
   Genes: MetaCyc_GHQA_1273_MONOMER

13. magnesium-protoporphyrin-IX 13-monomethyl ester,NADPH:oxygen oxidoreductase (hydroxylating), EC 1.14.13.81
   2 H2O + NADP(+) + 131-oxo-magnesium-protoporphyrin IX 13-monomethyl ester <-> H(+) + dioxygen + NADPH + 131-hydroxy-magnesium-protoporphyrin IX 13-monomethyl ester  (intracellular)

14. magnesium-protoporphyrin-IX 13-monomethyl ester,NADPH:oxygen oxidoreductase (hydroxylating), EC 1.14.13.81
   2 H2O + NADP(+) + divinyl protochlorophyllide a <-> H(+) + dioxygen + NADPH + 131-oxo-magnesium-protoporphyrin IX 13-monomethyl ester  (intracellular)

15. Hydroxymethylbilane hydro-lyase(cyclizing), EC 4.2.1.75
   H2O + uroporphyrinogen III(8-) <-> preuroporphyrinogen(8-)  (intracellular)
   Genes: Plav_1350

16. porphobilinogen:(4-[2-carboxyethyl]-3-[carboxymethyl]pyrrol-2-yl)methyltransferase (hydrolysing), EC 2.5.1.61, 4.2.1.24, 4.3.1.8
   H2O + 4 porphobilinogen(1-) <-> 4 NH4(+) + preuroporphyrinogen(8-)  (intracellular)
   Genes: Plav_1349

17. Magnesium-protoporphyrin IX chelatase, EC 6.6.1.1
   H2O + ATP + Mg(2+) + Protoporphyrin <-> 3 H(+) + ADP + phosphate + Mg-protoporphyrin  (intracellular)
   Genes: MetaCyc_GHQA_3640_MONOMER

18. Chlorophyllide-a:NADP+ 7,8-oxidoreductase, EC 1.3.1.33
   H(+) + NADPH + monovinyl protochlorophyllide a <-> NADP(+) + chlorophyllide a  (intracellular)

19. ATP-dependent ferredoxin:protochlorophyllide-a 7,8-oxidoreductase, EC 1.3.7.7
   reduced ferredoxin + 2 ATP + chlorophyllide a <-> oxidized ferredoxin + 2 ADP + 2 phosphate + monovinyl protochlorophyllide a  (intracellular)

20. chlorophyllide-a:NADP+ oxidoreductase, EC 1.3.1.33, 1.3.1.75
   H(+) + NADPH + divinyl protochlorophyllide a <-> NADP(+) + monovinyl protochlorophyllide a  (intracellular)

21. L-glutamate:tRNA(Glu) ligase (AMP-forming), EC 6.1.1.17, 6.1.1.24
   ATP + L-glutamate + tRNA(Glu) <-> diphosphate(3-) + AMP + L-glutamyl-tRNA(Glu)  (intracellular)
   Genes: Plav_1104 or Plav_3180 or MetaCyc_GHQA_1117_MONOMER or MetaCyc_GHQA_1649_MONOMER or MetaCyc_GHQA_3224_MONOMER

22. protoheme IX farnesyltransferase, EC 2.5.1.-
   H2O + heme b + Farnesyl diphosphate <-> diphosphate(3-) + ferroheme o  (intracellular)
   Genes: Plav_0671 or MetaCyc_GHQA_681_MONOMER

23. R07412
   ferroheme o <-> heme a  (intracellular)
   Genes: Plav_2927

24. protoheme ferro-lyase (protoporphyrin-forming), EC 4.99.1.1
   2 H(+) + heme b <-> Fe(2+) + Protoporphyrin  (intracellular)
   Genes: Plav_1258 or MetaCyc_GHQA_1272_MONOMER

25. S-Adenosyl-L-methionine:uroporphyrin-III C-methyltransferase, EC 4.99.1.4
   H(+) + 2 H(+) + siroheme <-> Fe(2+) + sirohydrochlorin  (intracellular)
   Genes: MetaCyc_GHQA_2810_MONOMER

26. Nicotinate-nucleotide:dimethylbenzimidazole phospho-D-ribosyltransferase, EC 2.4.2.21
   H(+) + alpha-ribazole 5'-phosphate(2-) + nicotinate <-> 5,6-dimethylbenzimidazole + nicotinate beta-D-ribonucleotide  (intracellular)
   Genes: Plav_1058 or MetaCyc_GHQA_1070_MONOMER

27. ATP:cob(I)alamin Co-beta-adenosyltransferase, EC 2.5.1.17
   H(+) + ATP + cob(I)alamin <-> triphosphate(4-) + adenosylcobalamin  (intracellular)
   Genes: MetaCyc_GHQA_1627_MONOMER

28. ATP:cobinamide Cobeta-adenosyltransferase, EC 2.5.1.17
   H(+) + cob(I)inamide + ATP <-> triphosphate(4-) + adenosylcobinamide  (intracellular)
   Genes: MetaCyc_GHQA_1627_MONOMER

29. R05224, EC 6.3.5.9
   2 H2O + 2 ATP + 2 L-glutamine zwitterion + hydrogenobyrinate <-> 2 H(+) + 2 ADP + 2 L-glutamate + 2 phosphate + hydrogenobyrinate a,c-diamide  (intracellular)
   Genes: MetaCyc_GHQA_32_MONOMER or MetaCyc_GHQA_1217_MONOMER or MetaCyc_GHQA_1290_MONOMER or MetaCyc_GHQA_3423_MONOMER or MetaCyc_GHQA_3578_MONOMER

30. hydrogenobyrinic-acid-a,c-diamide:cobalt cobalt-ligase (ADP-forming), EC 6.6.1.2
   H2O + ATP + Co(2+) + hydrogenobyrinate a,c-diamide <-> 3 H(+) + ADP + phosphate + cob(II)yrinic acid a,c diamide(4-)  (intracellular)
   Genes: Plav_1712 or Plav_1713 or MetaCyc_GHQA_1732_MONOMER or MetaCyc_GHQA_1733_MONOMER

Genes: Plav_2905, Plav_3582, Plav_2240, MetaCyc_GHQA_3628_MONOMER, MetaCyc_GHQA_2268_MONOMER, Plav_0671, MetaCyc_GHQA_681_MONOMER, Plav_1258, MetaCyc_GHQA_1272_MONOMER, Plav_1257, MetaCyc_GHQA_1271_MONOMER, Plav_1350, Plav_1055, Plav_1349, Plav_2897, MetaCyc_GHQA_2933_MONOMER, Plav_2718, MetaCyc_GHQA_2748_MONOMER, Plav_1104, Plav_3180, MetaCyc_GHQA_1117_MONOMER, MetaCyc_GHQA_1649_MONOMER, MetaCyc_GHQA_3224_MONOMER, Plav_1712, Plav_1713, MetaCyc_GHQA_1732_MONOMER, MetaCyc_GHQA_1733_MONOMER, Plav_1058, MetaCyc_GHQA_1070_MONOMER, Plav_2927, MetaCyc_GHQA_1627_MONOMER, MetaCyc_GHQA_1273_MONOMER, MetaCyc_GHQA_3640_MONOMER, MetaCyc_GHQA_32_MONOMER, MetaCyc_GHQA_1217_MONOMER, MetaCyc_GHQA_1290_MONOMER, MetaCyc_GHQA_3423_MONOMER, MetaCyc_GHQA_3578_MONOMER, MetaCyc_GHQA_2810_MONOMER

Subsystem: Porphyrin and chlorophyll metabolism